Cardiolipin Biosynthesis CL(i-12:0/16:0/i-21:0/a-25:0) (SMP0235372)

Organism: Homo sapiens
Category: Metabolite Pathway / Metabolic

Description:
Cardiolipin (CL) is an important component of the inner mitochondrial membrane where it constitutes about 20% of the total lipid composition. It is essential for the optimal function of numerous enzymes that are involved in mitochondrial energy metabolism (Wikipedia). Cardiolipin biosynthesis occurs mainly in the mitochondria, but there also exists an alternative synthesis route for CDP-diacylglycerol that takes place in the endoplasmic reticulum. This second route may supplement this pathway. All membrane-localized enzymes are coloured dark green in the image. First, dihydroxyacetone phosphate (or glycerone phosphate) from glycolysis is used by the cytosolic enzyme glycerol-3-phosphate dehydrogenase [NAD(+)] to synthesize sn-glycerol 3-phosphate. Second, the mitochondrial outer membrane enzyme glycerol-3-phosphate acyltransferase esterifies an acyl-group to the sn-1 position of sn-glycerol 3-phosphate to form 1-acyl-sn-glycerol 3-phosphate (lysophosphatidic acid or LPA). Third, the enzyme 1-acyl-sn-glycerol-3-phosphate acyltransferase converts LPA into phosphatidic acid (PA or 1,2-diacyl-sn-glycerol 3-phosphate) by esterifying an acyl-group to the sn-2 position of the glycerol backbone. PA is then transferred to the inner mitochondrial membrane to continue cardiolipin synthesis. Fourth, magnesium-dependent phosphatidate cytidylyltransferase catalyzes the conversion of PA into CDP-diacylglycerol. Fifth, CDP-diacylglycerol--glycerol-3-phosphate 3-phosphatidyltransferase synthesizes phosphatidylglycerophosphate (PGP). Sixth, phosphatidylglycerophosphatase and protein-tyrosine phosphatase dephosphorylates PGP to form phosphatidylglycerol (PG). Last, cardiolipin synthase catalyzes the synthesis of cardiolipin by transferring a phosphatidyl group from a second CDP-diacylglycerol to PG. It requires a divalent metal cation cofactor.

Proteins:
Glycerol-3-phosphate dehydrogenase [NAD(+)], cytoplasmic (GPD1, P21695); 1-Acyl-sn-glycerol-3-phosphate acyltransferase epsilon (AGPAT5, Q9NUQ2); Phosphatidate cytidylyltransferase 2 (CDS2, O95674); CDP-diacylglycerol--glycerol-3-phosphate 3-phosphatidyltransferase, mitochondrial (PGS1, Q32NB8); Phosphatidylglycerophosphatase and protein-tyrosine phosphatase 1 (PTPMT1, Q8WUK0); Cardiolipin synthase (CRLS1, Q9UJA2); Glycerol-3-phosphate acyltransferase

Genes in the diagram:
GPAM

Metabolites:
CDP-DG(i-21:0/a-25:0); Coenzyme A; Cytidine monophosphate; Cytidine triphosphate; Dihydroxyacetone phosphate; Glycerol 3-phosphate; Hydrogen Ion; Isododecanoyl-CoA; LysoPA(i-12:0/0:0); NAD; NADH; PG(16:0/16:0); Phosphate; Pyrophosphate; Water

Reactions among these elements:
1. Dihydroxyacetone phosphate + NADH => Glycerol 3-phosphate + NAD; catalyst: Glycerol-3-phosphate dehydrogenase [NAD(+)], cytoplasmic (GPD1)
2. Isododecanoyl-CoA + Glycerol 3-phosphate => Coenzyme A + LysoPA(i-12:0/0:0); catalyst: Glycerol-3-phosphate acyltransferase (GPAM)

References:
PMID 16678169, PMID 21173190, PMID 22409430, PMID 18238778, PMID 16460752, PMID 24549054, PMID 7772607, PMID 14702039, PMID 17974005